One subsystem of AGORA2 Lachnoclostridium nov ERR1022305, a genome-scale metabolic model of Lachnoclostridium nov ERR1022305, version 2.01: 11 reactions and 13 genes.
Reactions are grouped by the subsystem they have in other AGORA2 strains.

- L-arabinitol + NADP+ <-> L-arabinose + H+ + NADPH in the cytoplasm. L-arabinitol:NADP oxidoreductase (EC 1.1.1.21), encoded by ERR1022305.contigs.RAST.CDS.295.
- D-Altronate -> 2-Dehydro-3-deoxy-D-gluconate + H2O in the cytoplasm. altronate hydrolase (EC 4.2.1.7), encoded by ERR1022305.contigs.RAST.CDS.414.
- 2-Dehydro-3-deoxy-D-gluconate + ATP -> 2-Dehydro-3-deoxy-D-gluconate 6-phosphate + ADP + H+ in the cytoplasm. 2-dehydro-3-deoxygluconokinase (EC 2.7.1.178, 2.7.1.45), encoded by ERR1022305.contigs.RAST.CDS.402 or ERR1022305.contigs.RAST.CDS.401.
- D-glucuronate <-> D-Fructuronate in the cytoplasm. glucuronate isomerase (D-glucuronate) (EC 5.3.1.12), encoded by ERR1022305.contigs.RAST.CDS.408.
- D-Mannonate + NAD+ <-> D-Fructuronate + H+ + NADH in the cytoplasm. Mannonate oxidoreductase (EC 1.1.1.57), encoded by ERR1022305.contigs.RAST.CDS.416.
- D-Galacturonate <-> D-Tagaturonate in the cytoplasm. glucuronate isomerase (D-galacturonate) (EC 5.3.1.12), encoded by ERR1022305.contigs.RAST.CDS.408.
- D-Altronate + NAD+ <-> H+ + NADH + D-Tagaturonate in the cytoplasm. tagaturonate reductase (EC 1.1.1.58), encoded by ERR1022305.contigs.RAST.CDS.241.
- H+ + (R)-lactaldehyde + NADPH <-> (R)-propane-1,2-diol + NADP+ in the cytoplasm. Lacaldehyde reductase (R-propane-1,2-diol forming), NADPH (EC 1.1.1.21), encoded by ERR1022305.contigs.RAST.CDS.1380.
- D-Mannonate -> 2-Dehydro-3-deoxy-D-gluconate + H2O in the cytoplasm. D-mannonate hydrolyase (EC 4.2.1.8), encoded by ERR1022305.contigs.RAST.CDS.415.
- L-Ribulose 5-phosphate <-> D-xylulose 5-phosphate(2-) in the cytoplasm. L-ribulose-phosphate 4-epimerase (EC 5.1.3.4), encoded by ERR1022305.contigs.RAST.CDS.204.
- ATP + L-xylulose <-> ADP + H+ + L-Xylulose 1-phosphate in the cytoplasm. Rhamnulokinase (EC 2.7.1.5), encoded by ERR1022305.contigs.RAST.CDS.1187 or ERR1022305.contigs.RAST.CDS.1202 or ERR1022305.contigs.RAST.CDS.1405.

Subsystem: Pentose and glucuronate interconversions